A KEGG organism pathway
Organism: Flavobacterium psychrophilum FPG3 (Prokaryotes > Bacteria > Bacteroidota > Flavobacterium)
Derived from the reference map by orthology, which does not show that the pathway is active here.
Only part of this genome's gene assignments is listed here.

Reactions:
  L-Tyrosine <=> 3-(4-Hydroxyphenyl)pyruvate. L-Tyrosine + 2-Oxoglutarate <=> 3-(4-Hydroxyphenyl)pyruvate + L-Glutamate (R00734, EC 2.6.1.1, 2.6.1.9). Catalysed by aspartate aminotransferase: FPG3_02165, FPG3_09575; histidinol-phosphate aminotransferase: FPG3_10535.
  Homogentisate => 4-Maleylacetoacetate. Homogentisate + Oxygen <=> 4-Maleylacetoacetate (R02519, EC 1.13.11.5). Catalysed by homogentisate 1,2-dioxygenase: FPG3_01230.

The pathway described above: Tyrosine metabolism - Flavobacterium psychrophilum FPG3
KEGG pathway fpo00350
Class: Metabolism > Amino acid metabolism
